One subsystem of Listeria_monocytogenes_J0161_FSL_R2_499 (opencobra/cobratoolbox), a genome-scale metabolic model of Listeria monocytogenes J0161: 3 reactions and 4 genes.

reaction | equation | compartment | EC | gene rule | PMID
Superoxide Dismutase | 2 H+ + 2 superoxide → Hydrogen peroxide + O2 | cytosol | 1.15.1.1 | 393130.11.peg.1484 | -
hydrogen peroxide reductase (thioredoxin) | Hydrogen peroxide + Reduced thioredoxin → 2 H2O + Oxidized thioredoxin | cytosol | 1.11.1.15, 1.11.1.16 | 393130.11.peg.1275 or 393130.11.peg.2961 | -
Hydrogen-Peroxide:Hydrogen-Peroxide Oxidoreductase Ec:1.11.1.6 | 2 Hydrogen peroxide → 2 H2O + O2 | cytosol | - | 393130.11.peg.2916 | -

Subsystem: ROS detoxification